Model Exported from COBRA Toolbox (emilpaulitz/PCM): MetaCyc:phylloquinol biosynthesis
Organism: an organism or community that the file does not name
5 reactions and 3 genes.

1. phytyl-diphosphate:2-carboxy-1,4-naphthoquinone phytyltransferase, EC 2.5.1.130
   [PR010401] Phytyl_diphosphate + 2-Carboxy-1,4-naphthoquinone + 0.865382 prot_Q0WUA3 → Diphosphate, Pyrophosphate + 2-Phytyl-1,4-naphthoquinone + CO2, carbon dioxide  (chloroplast)
   Genes: At1g60600
   Rhea 47740, 47741; KEGG R12255; MetaNetX MNXR121957
   Note: Evidence and GPR from Uniprot or BRENDA

2. NADPH:demethylphylloquinone oxidoreductase, EC 1.6.5.12
   NADPH + H+, proton + 2-Phytyl-1,4-naphthoquinone + 1.78686 prot_Q8GXR9 → NADP+ + Demethylphylloquinol  (chloroplast)
   Genes: At5g08740
   Rhea 47744, 47745; KEGG R11061; MetaNetX MNXR114364

3. S-adenosyl-L-methionine:2-phytyl-1,4-naphthoquinol C-methyltransferase, EC 2.1.1.329
   Demethylphylloquinol + S-Adenosylmethionine + 18.3403 prot_Q3ED65 → H+, proton + Phylloquinol + Adenosylhomocysteine  (chloroplast)
   Genes: At1g23360
   Rhea 40551, 40552; KEGG R04994; MetaNetX MNXR109275

4. S-adenosyl-L-methionine:2-phytyl-1,4-naphthoquinol C-methyltransferase (reversible), EC 2.1.1.329
   H+, proton + Phylloquinol + Adenosylhomocysteine + 18.3403 prot_Q3ED65 → Demethylphylloquinol + S-Adenosylmethionine  (chloroplast)
   Genes: At1g23360
   Rhea 40551, 40552; KEGG R04994; MetaNetX MNXR109275

5. NADPH:demethylphylloquinone oxidoreductase (reversible), EC 1.6.5.12
   NADP+ + Demethylphylloquinol + 3.08091 prot_Q8GXR9 → NADPH + H+, proton + 2-Phytyl-1,4-naphthoquinone  (chloroplast)
   Genes: At5g08740
   Rhea 47744, 47745; KEGG R11061; MetaNetX MNXR114364

Genes: At1g23360, At5g08740, At1g60600